bin17_IDBA_re-assembly_contigs.fa_assembly.RAST.mdl (vicru93/Community-scale-metabolic-modelling-in-AD): Exchange and demand reactions
Organism: an organism or community that the file does not name
106 reactions.

Boundary reactions, extracellular space, both ways: Putrescine; ethanesulfonate; L-methionine R-oxide; Citrate; ala-L-glu-L; Acetate; 5-Aminolevulinate; Gly-Met; gly-pro-L; Enterobactin; Phosphonate; Gly-Phe; D-Ribose; Ni2+; D-Methionine; Ala-Ala; L-alanylglycine; Mn2+; gly-glu-L; Fe2+; PPi; H+; fe3; Uracil; Isethionate; Ethanol; NH3; Folate; Pb; Cd2+; Sulfoacetate; Vitamin B12r; ala-L-Thr-L; Galactose; L-Methionine; Cu2+; tricarballylate; Gly-Gln; Fe-enterochlin; L-Valine; CoA; L-Cysteate; Cl-; Mg; methanesulfonate; Gly-Cys; gly-asp-L; H2; Tetrathionate; Ala-Leu; Hg2+; Cys-Gly; NADP; Cbl; MOPS; Vitamin B12; hexanesulfonate; Thiamin; Maltohexaose; Ala-His; gly-asn-L; Calomide; Pyruvate; GSH; Riboflavin; Thyminose; Co2+; L-Methionine S-oxide; D-Lactate; O2; Methanol; H2S; Maltose; butanesulfonate; Zn2+; L-Isoleucine; met-L-ala-L; L-Arabinose; H2O; Ala-Gln; Taurine; Ca2+; GMP; Nitrite; Gly-Leu; Amylotriose; Xylose; BDOH; Sulfite; L-Tryptophan; 5-Methylthio-D-ribose; ala-L-asp-L; Acetaldehyde; K+; H2S2O3; Phosphate; Spermidine; L-Leucine; n-Butanol; Formate; CO2; AMP; Heme; Gly-Tyr.
Boundary reactions, cytosol, leaves the system: glycogen(n-1); Biomass.